Pathway: Pyruvate metabolism - Undibacterium sp. YM2
KEGG pathway uny00620
Organism: Undibacterium sp. YM2 (Prokaryotes > Bacteria > Betaproteobacteria > Undibacterium)
The steps and any description are KEGG's general ones. This genome's genes are matched to them by orthology.
Only part of this genome's gene assignments is listed here.
Class: Metabolism > Carbohydrate metabolism

Pyruvate oxidation, pyruvate => acetyl-CoA (module M00307, complete in this genome)
1. Pyruvate + Thiamin diphosphate => 2-(alpha-Hydroxyethyl)thiamine diphosphate. Pyruvate + Thiamin diphosphate <=> 2-(alpha-Hydroxyethyl)thiamine diphosphate + CO2 (R00014, EC 1.2.4.1). Catalysed by pyruvate dehydrogenase E1 component: aceE (UNDYM_1310).
2. 2-(alpha-Hydroxyethyl)thiamine diphosphate + Enzyme N6-(lipoyl)lysine <=> [Dihydrolipoyllysine-residue acetyltransferase] S-acetyldihydrolipoyllysine + Thiamin diphosphate (R03270, EC 1.2.4.1). Catalysed by pyruvate dehydrogenase E1 component: aceE.
3. [Dihydrolipoyllysine-residue acetyltransferase] S-acetyldihydrolipoyllysine <=> Acetyl-CoA + Enzyme N6-(dihydrolipoyl)lysine. Acetyl-CoA + Enzyme N6-(dihydrolipoyl)lysine <=> CoA + [Dihydrolipoyllysine-residue acetyltransferase] S-acetyldihydrolipoyllysine (R02569, EC 2.3.1.12). Catalysed by pyruvate dehydrogenase E2 component (dihydrolipoyllysine-residue acetyltransferase): UNDYM_1311.
  Alternative to steps 1-3: Pyruvate => Acetyl-CoA. Pyruvate + CoA + NAD+ <=> Acetyl-CoA + CO2 + NADH + H+ (R00209, EC 1.2.1.104). Catalysed by pyruvate dehydrogenase E1 component: aceE; dihydrolipoyl dehydrogenase: lpdA (UNDYM_1312), odhL (UNDYM_2791); pyruvate dehydrogenase E2 component (dihydrolipoyllysine-residue acetyltransferase): UNDYM_1311.
4. Enzyme N6-(dihydrolipoyl)lysine <=> Enzyme N6-(lipoyl)lysine. Enzyme N6-(dihydrolipoyl)lysine + NAD+ <=> Enzyme N6-(lipoyl)lysine + NADH + H+ (R07618, EC 1.8.1.4). Catalysed by dihydrolipoyl dehydrogenase: lpdA, odhL.

CAM (Crassulacean acid metabolism), dark (module M00168, complete in this genome)
1. Phosphoenolpyruvate + CO2 => Oxaloacetate. Orthophosphate + Oxaloacetate <=> H2O + Phosphoenolpyruvate + CO2 (R00345, EC 4.1.1.31). Catalysed by phosphoenolpyruvate carboxylase: ppc (UNDYM_3317).
2. Oxaloacetate <=> (S)-Malate. (S)-Malate + NAD+ <=> Oxaloacetate + NADH + H+ (R00342, EC 1.1.1.37). Catalysed by malate dehydrogenase: mdH (UNDYM_2802).

Further reactions
  (S)-Malate <=> Pyruvate + CO2. (S)-Malate + NADP+ <=> Pyruvate + CO2 + NADPH + H+ (R00216, EC 1.1.1.40). Catalysed by malate dehydrogenase (oxaloacetate-decarboxylating)(NADP+): maeB (UNDYM_1932).
  Acetyl phosphate <=> Acetate. ATP + Acetate <=> ADP + Acetyl phosphate (R00315, EC 2.7.2.1). Catalysed by acetate kinase: ackA (UNDYM_3348).
  Pyruvate <=> Phosphoenolpyruvate. ATP + Pyruvate + H2O <=> AMP + Phosphoenolpyruvate + Orthophosphate (R00199, EC 2.7.9.2). Catalysed by pyruvate, water dikinase: ppsA (UNDYM_2517).
  Acetyl-CoA => (S)-Malate. (S)-Malate + CoA <=> Acetyl-CoA + H2O + Glyoxylate (R00472, EC 2.3.3.9). Catalysed by malate synthase: aceB (UNDYM_3227).
  Acetyl-CoA => Malonyl-CoA. ATP + Acetyl-CoA + HCO3- <=> ADP + Orthophosphate + Malonyl-CoA (R00742, EC 6.4.1.2). Catalysed by acetyl-CoA carboxylase, biotin carboxylase subunit: accC (UNDYM_4517); acetyl-CoA carboxylase carboxyl transferase subunit alpha: accA (UNDYM_2849); acetyl-CoA carboxylase carboxyl transferase subunit beta: accD (UNDYM_2936); acetyl-CoA carboxylase biotin carboxyl carrier protein: fabE (UNDYM_4518).
  Acetyl-CoA => alpha-Isopropylmalate. alpha-Isopropylmalate + CoA <=> Acetyl-CoA + 3-Methyl-2-oxobutanoic acid + H2O (R01213, EC 2.3.3.13). Catalysed by 2-isopropylmalate synthase: leuA (UNDYM_1296), leuA (UNDYM_3100).
  Oxaloacetate <=> Phosphoenolpyruvate. GTP + Oxaloacetate <=> GDP + Phosphoenolpyruvate + CO2 (R00431, EC 4.1.1.32). Catalysed by phosphoenolpyruvate carboxykinase (GTP): pckG (UNDYM_5584).
  Oxaloacetate <=> Phosphoenolpyruvate. ITP + Oxaloacetate <=> IDP + Phosphoenolpyruvate + CO2 (R00726, EC 4.1.1.32). Catalysed by phosphoenolpyruvate carboxykinase (GTP): pckG.
  (S)-Malate <=> Fumarate. (S)-Malate <=> Fumarate + H2O (R01082, EC 4.2.1.2). Catalysed by fumarate hydratase, class II: fumC (UNDYM_4392).
  (S)-Lactate => Pyruvate. (S)-Lactate + 2 Ferricytochrome c <=> Pyruvate + 2 Ferrocytochrome c + 2 H+ (R00196, EC 1.1.2.3). Catalysed by L-lactate dehydrogenase (cytochrome): lldD (UNDYM_0263).
  Ethanol <=> Acetaldehyde. Ethanol + NAD+ <=> Acetaldehyde + NADH + H+ (R00754, EC 1.1.1.1). Catalysed by S-(hydroxymethyl)glutathione dehydrogenase / alcohol dehydrogenase: adhI (UNDYM_0351).
  (R)-S-Lactoylglutathione => (R)-Lactate. (R)-S-Lactoylglutathione + H2O <=> Glutathione + (R)-Lactate (R01736, EC 3.1.2.6). Catalysed by hydroxyacylglutathione hydrolase: gloB (UNDYM_3141).

Modules complete in this genome
  Phosphate acetyltransferase-acetate kinase pathway, acetyl-CoA => acetate (M00579)
  CAM (Crassulacean acid metabolism), dark (M00168)
  Pyruvate oxidation, pyruvate => acetyl-CoA (M00307)
